# Toluene degradation - Marinobacter sp. LQ44
KEGG pathway mlq00623
Organism: Marinobacter sp. LQ44 (Prokaryotes > Bacteria > other Gammaproteobacteria > Marinobacter)
The steps and any description are KEGG's general ones. This genome's genes are matched to them by orthology.
Class: Metabolism > Xenobiotics biodegradation and metabolism

Reactions:
Toluene => o-Cresol. Toluene + Oxygen + NADH + H+ <=> o-Cresol + NAD+ + H2O (R03560, EC 1.14.13.243). Catalysed by phenol/toluene 2-monooxygenase (NADH) P3/A3: ASQ50_09250; phenol/toluene 2-monooxygenase (NADH) P1/A1: ASQ50_09260; phenol/toluene 2-monooxygenase (NADH) P2/A2: ASQ50_09255; phenol/toluene 2-monooxygenase (NADH) P4/A4: ASQ50_09245; phenol/toluene 2-monooxygenase (NADH) P5/A5: ASQ50_09240; phenol/toluene 2-monooxygenase (NADH) P0/A0: ASQ50_09265.
o-Cresol => 2,3-Dihydroxytoluene. o-Cresol + Oxygen + NADH + H+ <=> 2,3-Dihydroxytoluene + NAD+ + H2O (R03608, EC 1.14.13.243). Catalysed by phenol/toluene 2-monooxygenase (NADH) P3/A3: ASQ50_09250; phenol/toluene 2-monooxygenase (NADH) P1/A1: ASQ50_09260; phenol/toluene 2-monooxygenase (NADH) P2/A2: ASQ50_09255; phenol/toluene 2-monooxygenase (NADH) P4/A4: ASQ50_09245; phenol/toluene 2-monooxygenase (NADH) P5/A5: ASQ50_09240; phenol/toluene 2-monooxygenase (NADH) P0/A0: ASQ50_09265.
